Pyrimidine metabolism - Listeria monocytogenes SLCC2479 (serotype 3c)
KEGG pathway lmoy00240
Organism: Listeria monocytogenes SLCC2479 (serotype 3c) (Prokaryotes > Bacteria > Bacilli > Listeria)
The steps and any description are KEGG's general ones. This genome's genes are matched to them by orthology.
Class: Metabolism > Nucleotide metabolism

Pyrimidine deoxyribonucleotide biosynthesis, UDP => dTTP (module M00938, complete in this genome)
1) UDP => dUDP. dUDP + Thioredoxin disulfide + H2O <=> Thioredoxin + UDP (R02018, EC 1.17.4.1). Catalysed by ribonucleoside-diphosphate reductase alpha chain: nrdA (LMOSLCC2479_2220); ribonucleoside-diphosphate reductase beta chain: nrdB (LMOSLCC2479_2219).
2) dUDP <=> dUTP. ATP + dUDP <=> ADP + dUTP (R02331, EC 2.7.4.6). Catalysed by nucleoside-diphosphate kinase: ndk (LMOSLCC2479_1992).
3) dUTP => dUMP. dUTP + H2O <=> dUMP + Diphosphate (R02100, EC 3.6.1.23). Catalysed by dUTP diphosphatase: LMOSLCC2479_1755.
4) dUMP => dTMP. dUMP + 5,10-Methylenetetrahydrofolate <=> Dihydrofolate + dTMP (R02101, EC 2.1.1.45). Catalysed by thymidylate synthase: thyA (LMOSLCC2479_1938).
5) dTMP => dTDP. ATP + dTMP <=> ADP + dTDP (R02094, EC 2.7.4.9). Catalysed by dTMP kinase: tmk (LMOSLCC2479_2770).
6) dTDP <=> dTTP. ATP + dTDP <=> ADP + dTTP (R02093, EC 2.7.4.6). Catalysed by nucleoside-diphosphate kinase: ndk.

Pyrimidine ribonucleotide biosynthesis, UMP => UDP/UTP,CDP/CTP (module M00052, complete in this genome)
1) UMP <=> UDP. ATP + UMP <=> ADP + UDP (R00158, EC 2.7.4.22). Catalysed by uridylate kinase: pyrH (LMOSLCC2479_1373).
2) UDP <=> UTP. ATP + UDP <=> ADP + UTP (R00156, EC 2.7.4.6). Catalysed by nucleoside-diphosphate kinase: ndk.
3) UTP => CTP. ATP + UTP + Ammonia <=> ADP + Orthophosphate + CTP (R00571, EC 6.3.4.2). Catalysed by CTP synthase: pyrG (LMOSLCC2479_2622). Alternatively: ATP + UTP + L-Glutamine + H2O <=> ADP + Orthophosphate + CTP + L-Glutamate (R00573, EC 6.3.4.2). Catalysed by CTP synthase: pyrG.
4) CTP <=> CDP. ATP + CDP <=> ADP + CTP (R00570, EC 2.7.4.6). Catalysed by nucleoside-diphosphate kinase: ndk.

Deoxyribonucleotide biosynthesis, ADP/GDP/CDP/UDP => dATP/dGTP/dCTP/dUTP (module M00053, complete in this genome)
1) ADP => dADP. dADP + Thioredoxin disulfide + H2O <=> Thioredoxin + ADP (R02017, EC 1.17.4.1). Catalysed by ribonucleoside-diphosphate reductase alpha chain: nrdA; ribonucleoside-diphosphate reductase beta chain: nrdB.
2) dADP => dATP. ATP + dADP <=> ADP + dATP (R01137, EC 2.7.4.6). Catalysed by nucleoside-diphosphate kinase: ndk.
3) New starting compound: GDP => dGDP. dGDP + Thioredoxin disulfide + H2O <=> GDP + Thioredoxin (R02019, EC 1.17.4.1). Catalysed by ribonucleoside-diphosphate reductase alpha chain: nrdA; ribonucleoside-diphosphate reductase beta chain: nrdB.
4) dGDP => dGTP. ATP + dGDP <=> ADP + dGTP (R01857, EC 2.7.4.6). Catalysed by nucleoside-diphosphate kinase: ndk.
5) New starting compound: CDP => dCDP. dCDP + Thioredoxin disulfide + H2O <=> Thioredoxin + CDP (R02024, EC 1.17.4.1). Catalysed by ribonucleoside-diphosphate reductase alpha chain: nrdA; ribonucleoside-diphosphate reductase beta chain: nrdB.
6) dCDP <=> dCTP. ATP + dCDP <=> ADP + dCTP (R02326, EC 2.7.4.6). Catalysed by nucleoside-diphosphate kinase: ndk.
7) New starting compound: UDP => dUDP. Reaction R02018 (nrdA, nrdB), as in step 1 of module M00938.
8) dUDP <=> dUTP. Reaction R02331 (ndk), as in step 2 of module M00938.

De novo pyrimidine biosynthesis, glutamine (+ PRPP) => UMP (module M00051, partly present)
1) L-Glutamine => Carbamoyl phosphate. 2 ATP + L-Glutamine + HCO3- + H2O <=> 2 ADP + Orthophosphate + L-Glutamate + Carbamoyl phosphate (R00575, EC 6.3.5.5). Catalysed by carbamoyl-phosphate synthase large subunit: carB (LMOSLCC2479_1899); carbamoyl-phosphate synthase small subunit: carA (LMOSLCC2479_1900).
2) Carbamoyl phosphate => N-Carbamoyl-L-aspartate. Carbamoyl phosphate + L-Aspartate <=> Orthophosphate + N-Carbamoyl-L-aspartate (R01397, EC 2.1.3.2). Catalysed by aspartate carbamoyltransferase catalytic subunit: pyrB (LMOSLCC2479_1902).
3) N-Carbamoyl-L-aspartate <=> (S)-Dihydroorotate. (S)-Dihydroorotate + H2O <=> N-Carbamoyl-L-aspartate (R01993, EC 3.5.2.3). Catalysed by dihydroorotase: pyrC (LMOSLCC2479_1901).
4) (S)-Dihydroorotate <=> Orotate. (S)-Dihydroorotate + NAD+ <=> Orotate + H+ + NADH (R01869, EC 1.3.1.14). Catalysed by dihydroorotate dehydrogenase electron transfer subunit: pyrDII (LMOSLCC2479_1898); dihydroorotate dehydrogenase (NAD+) catalytic subunit: pyrD (LMOSLCC2479_1897).
5) Orotate + 5-Phospho-alpha-D-ribose 1-diphosphate <=> Orotidine 5'-phosphate. Orotidine 5'-phosphate + Diphosphate <=> Orotate + 5-Phospho-alpha-D-ribose 1-diphosphate (R01870, EC 2.4.2.10). Catalysed by orotate phosphoribosyltransferase: pyrE (LMOSLCC2479_1895).
6) Orotidine 5'-phosphate => UMP. Orotidine 5'-phosphate <=> UMP + CO2 (R00965, EC 4.1.1.23). Catalysed by orotidine-5'-phosphate decarboxylase: pyrF (LMOSLCC2479_1896).

Further reactions
  Uracil => UMP. UMP + Diphosphate <=> Uracil + 5-Phospho-alpha-D-ribose 1-diphosphate (R00966, EC 2.4.2.9). Catalysed by uracil phosphoribosyltransferase: upp (LMOSLCC2479_2601); pyrimidine operon attenuation protein / uracil phosphoribosyltransferase: pyrR (LMOSLCC2479_1904).
  UMP => Uridine. UMP + H2O <=> Uridine + Orthophosphate (R00963, EC 3.1.3.5). Catalysed by 5'-nucleotidase: LMOSLCC2479_0129.
  Uridine => UMP. ATP + Uridine <=> ADP + UMP (R00964, EC 2.7.1.48). Catalysed by uridine kinase: udk (LMOSLCC2479_1558).
  Uracil <=> Pseudouridine 5'-phosphate. Uracil + D-Ribose 5-phosphate <=> Pseudouridine 5'-phosphate + H2O (R01055, EC 4.2.1.70). Catalysed by pseudouridylate synthase: LMOSLCC2479_2400.
  Uridine => UMP. UTP + Uridine <=> UDP + UMP (R00967). Catalysed by uridine kinase: udk.
  Uridine => UMP. GTP + Uridine <=> GDP + UMP (R00968, EC 2.7.1.48). Catalysed by uridine kinase: udk.
  Uridine => UMP. ITP + Uridine <=> IDP + UMP (R00970). Catalysed by uridine kinase: udk.
  Uridine <=> Uracil. Uridine + Orthophosphate <=> Uracil + alpha-D-Ribose 1-phosphate (R01876, EC 2.4.2.2). Catalysed by pyrimidine-nucleoside phosphorylase: pyn (LMOSLCC2479_2056).
  Uridine => UMP. dGTP + Uridine <=> dGDP + UMP (R01880). Catalysed by uridine kinase: udk.
  Uridine => UMP. dTTP + Uridine <=> dTDP + UMP (R02097). Catalysed by uridine kinase: udk.
  Uridine => UMP. dCTP + Uridine <=> dCDP + UMP (R02327). Catalysed by uridine kinase: udk.
  Uridine => UMP. dUTP + Uridine <=> dUDP + UMP (R02332). Catalysed by uridine kinase: udk.
  dUMP => dUDP. ATP + dUMP <=> ADP + dUDP (R02098, EC 2.7.4.9). Catalysed by dTMP kinase: tmk.
  dUMP => Deoxyuridine. dUMP + H2O <=> Deoxyuridine + Orthophosphate (R02102, EC 3.1.3.5). Catalysed by 5'-nucleotidase: LMOSLCC2479_0129.
  Deoxyuridine => dUMP. ATP + Deoxyuridine <=> ADP + dUMP (R02099, EC 2.7.1.21). Catalysed by thymidine kinase: tdk (LMOSLCC2479_2607).
  Deoxyuridine <=> Uracil. Deoxyuridine + Orthophosphate <=> Uracil + 2-Deoxy-D-ribose 1-phosphate (R02484, EC 2.4.2.2). Catalysed by pyrimidine-nucleoside phosphorylase: pyn.
  dTMP => Thymidine. dTMP + H2O <=> Thymidine + Orthophosphate (R01569, EC 3.1.3.5). Catalysed by 5'-nucleotidase: LMOSLCC2479_0129.
  Thymidine => dTMP. ATP + Thymidine <=> ADP + dTMP (R01567, EC 2.7.1.21). Catalysed by thymidine kinase: tdk.
  Thymidine <=> Thymine + 2-Deoxy-D-ribose 1-phosphate. Thymidine + Orthophosphate <=> Thymine + 2-Deoxy-D-ribose 1-phosphate (R01570, EC 2.4.2.2). Catalysed by pyrimidine-nucleoside phosphorylase: pyn.
  UTP => dUTP. UTP + Formate <=> dUTP + CO2 + H2O (R11635, EC 1.1.98.6). Catalysed by ribonucleoside-triphosphate reductase (formate): nrdD (LMOSLCC2479_0279).
  Cytosine <=> Cytidine. Cytidine + Orthophosphate <=> Cytosine + alpha-D-Ribose 1-phosphate (R02296, EC 2.4.2.2). Catalysed by pyrimidine-nucleoside phosphorylase: pyn.
  Cytidine => CMP. ATP + Cytidine <=> ADP + CMP (R00513, EC 2.7.1.48). Catalysed by uridine kinase: udk.
  CMP => Cytidine. CMP + H2O <=> Cytidine + Orthophosphate (R00511, EC 3.1.3.5). Catalysed by 5'-nucleotidase: LMOSLCC2479_0129.
  Cytidine => CMP. UTP + Cytidine <=> UDP + CMP (R00516). Catalysed by uridine kinase: udk.
  CMP <=> CDP. ATP + CMP <=> ADP + CDP (R00512, EC 2.7.4.25). Catalysed by CMP/dCMP kinase: cmk (LMOSLCC2479_2003).
  dCMP => dUMP. dCMP + H2O <=> dUMP + Ammonia (R01663, EC 3.5.4.12). Catalysed by dCMP deaminase: comEB (LMOSLCC2479_1544).
  dCMP => Deoxycytidine. dCMP + H2O <=> Deoxycytidine + Orthophosphate (R01664, EC 3.1.3.5). Catalysed by 5'-nucleotidase: LMOSLCC2479_0129.
  dCMP <=> dCDP. ATP + dCMP <=> ADP + dCDP (R01665, EC 2.7.4.25). Catalysed by CMP/dCMP kinase: cmk.
  2'-Deoxy-5-hydroxymethylcytidine-5'-diphosphate => 2'-Deoxy-5-hydroxymethylcytidine-5'-triphosphate. 2'-Deoxy-5-hydroxymethylcytidine-5'-diphosphate + ATP <=> 2'-Deoxy-5-hydroxymethylcytidine-5'-triphosphate + ADP (R00139, EC 2.7.4.6). Catalysed by nucleoside-diphosphate kinase: ndk.
  Deoxycytidine => Deoxyuridine. Deoxycytidine + H2O <=> Deoxyuridine + Ammonia (R02485, EC 3.5.4.5). Catalysed by cytidine deaminase: cdd (LMOSLCC2479_1524).
  Cytidine => CMP. GTP + Cytidine <=> GDP + CMP (R00517, EC 2.7.1.48). Catalysed by uridine kinase: udk.
  Cytidine => CMP. dATP + Cytidine <=> dADP + CMP (R01548). Catalysed by uridine kinase: udk.
  Cytidine => Uridine. Cytidine + H2O <=> Uridine + Ammonia (R01878, EC 3.5.4.5). Catalysed by cytidine deaminase: cdd.
  Cytidine => CMP. dGTP + Cytidine <=> dGDP + CMP (R02091). Catalysed by uridine kinase: udk.
  Cytidine => CMP. dCTP + Cytidine <=> dCDP + CMP (R02371). Catalysed by uridine kinase: udk.
  Cytidine => CMP. dUTP + Cytidine <=> dUDP + CMP (R02372). Catalysed by uridine kinase: udk.
  CTP => dCTP. CTP + Formate <=> dCTP + CO2 + H2O (R11636, EC 1.1.98.6). Catalysed by ribonucleoside-triphosphate reductase (formate): nrdD.
  2',3'-Cyclic UMP => 3'-UMP. 2',3'-Cyclic UMP + H2O <=> 3'-UMP (R03538, EC 3.1.4.16). Catalysed by 2',3'-cyclic-nucleotide 2'-phosphodiesterase: LMOSLCC2479_1461.
  2',3'-Cyclic CMP => 3'-CMP. 2',3'-Cyclic CMP + H2O <=> 3'-CMP (R03929, EC 3.1.4.16). Catalysed by 2',3'-cyclic-nucleotide 2'-phosphodiesterase: LMOSLCC2479_1461.

Compounds on the reference map, across all species
UDP; DNA; RNA; CMP; CTP; L-Glutamine; UTP; Urea; beta-Alanine; UMP; Uracil; CDP; 5-Phospho-alpha-D-ribose 1-diphosphate; Carbamoyl phosphate; Thymine; Thymidine; 3-Oxopropanoate; dCMP; Orotate; Uridine; (S)-Dihydroorotate; dTDP; dTMP; dUMP; Cytosine; Malonate; 5,6-Dihydrouracil; N-Carbamoyl-L-aspartate; dCTP; dTTP; dUTP; Cytidine; Deoxyuridine; 2-Deoxy-D-ribose 1-phosphate; dCDP; Barbiturate; Deoxycytidine; 3',5'-Cyclic CMP; 3-Hydroxypropanoate; Orotidine 5'-phosphate; Pseudouridine 5'-phosphate; (R)-3-Amino-2-methylpropanoate; dUDP; 3'-UMP; Carbamate; Pseudouridine; Methylmalonate; 2',3'-Cyclic CMP; 2',3'-Cyclic UMP; 5-Methylcytosine; 3-Ureidopropionate; 5-Hydroxymethyldeoxycytidylate; 5-Methylbarbiturate; 3'-CMP; P1,P4-Bis(5'-uridyl) tetraphosphate; 2'-Deoxy-5-hydroxymethylcytidine-5'-diphosphate; 2'-Deoxy-5-hydroxymethylcytidine-5'-triphosphate; 3-Oxo-3-ureidopropanoate; (Z)-3-Ureidoacrylate peracid; (Z)-3-Peroxyaminoacrylate; Aminoacrylate; Ureidoacrylate; 3-Oxo-3-ureidoisobutyrate; (R)-5,6-Dihydrothymine; (R)-3-Ureidoisobutyrate; 3',5'-Cyclic UMP

Modules complete in this genome
  Pyrimidine ribonucleotide biosynthesis, UMP => UDP/UTP,CDP/CTP (M00052)
  Deoxyribonucleotide biosynthesis, ADP/GDP/CDP/UDP => dATP/dGTP/dCTP/dUTP (M00053)
  Pyrimidine deoxyribonucleotide biosynthesis, UDP => dTTP (M00938)

Related pathways
  Pentose phosphate pathway; Arginine biosynthesis; Alanine, aspartate and glutamate metabolism; Valine, leucine and isoleucine degradation; beta-Alanine metabolism
